One subsystem of Mus musculus (SchroederLabWSU/ecMMU1868-TPS), a genome-scale metabolic model of Mus musculus: 41 reactions and 53 genes.

reaction | equation | compartment | EC | gene rule | PMID
RE2563 | 2-Arachidonoylglycerol + H2O <=> Arachidonate + Glycerol + H+ | cytoplasm | - | - | -
Unspecific Monooxygenase | Arachidonate + FADH2 + Oxygen => 5,6-Epoxy-8,11,14-eicosatrienoic Acid + FAD + H2O | cytoplasm | - | - | -
Unspecific Monooxygenase | Arachidonate + FADH2 + Oxygen => 11,12-Epoxyeicosatrienoic Acid + FAD + H2O | cytoplasm | - | - | -
Unspecific Monooxygenase | Arachidonate + FADH2 + Oxygen => 8,9-Epoxyeicosatrienoic Acid + FAD + H2O | cytoplasm | - | - | -
Unspecific Monooxygenase | Arachidonate + FADH2 + Oxygen => 14,15-Epoxy-5,8,11-Eicosatrienoic Acid + FAD + H2O | cytoplasm | - | - | -
Unspecific Monooxygenase | Arachidonate + H+ + NADPH + Oxygen => 5,6-Epoxy-8,11,14-eicosatrienoic Acid + H2O + NADP+ | cytoplasm | - | Cyp2d22 or Cyp3a41b or Cyp3a11 or Cyp3a41a or Cyp3a44 or Cyp3a16 or Cyp2c55 or Cyp2e1 or Cyp2j6 or Cyp19a1 or Cyp1b1 or Cyp2c66 or Cyp2c65 or Cyp2c38 or Cyp2c29 or Cyp2c39 or Cyp1a1 or Cyp1a2 or Cyp4b1 or Cyp2u1 or Cyp3a25 or Cyp3a13 or Cyp3a59 or Cyp3a57 or Cyp2s1 or Cyp4f40 or Cyp4f14 or Cyp4x1 or Cyp4f15 or Cyp2b10 or Cyp2f2 or Cyp2a4 or Cyp2a5 | -
Unspecific Monooxygenase | Arachidonate + H+ + NADPH + Oxygen => 8,9-Epoxyeicosatrienoic Acid + H2O + NADP+ | cytoplasm | - | Cyp2d22 or Cyp3a41b or Cyp3a11 or Cyp3a41a or Cyp3a44 or Cyp3a16 or Cyp2c55 or Cyp2e1 or Cyp2j6 or Cyp19a1 or Cyp1b1 or Cyp2c66 or Cyp2c65 or Cyp2c38 or Cyp2c29 or Cyp2c39 or Cyp1a1 or Cyp1a2 or Cyp4b1 or Cyp2u1 or Cyp3a25 or Cyp3a13 or Cyp3a59 or Cyp3a57 or Cyp2s1 or Cyp4f40 or Cyp4f14 or Cyp4x1 or Cyp4f15 or Cyp2b10 or Cyp2f2 or Cyp2a4 or Cyp2a5 | -
HMR 0950 | Arachidonate + H+ + NADPH + Oxygen => 11,12-Epoxyeicosatrienoic Acid + H2O + NADP+ | cytoplasm | - | Cyp2d22 or Cyp3a41b or Cyp3a11 or Cyp3a41a or Cyp3a44 or Cyp3a16 or Cyp2c55 or Cyp2e1 or Cyp2j6 or Cyp19a1 or Cyp1b1 or Cyp2c66 or Cyp2c65 or Cyp2c38 or Cyp2c29 or Cyp2c39 or Cyp1a1 or Cyp1a2 or Cyp4b1 or Cyp2u1 or Cyp3a25 or Cyp3a13 or Cyp3a59 or Cyp3a57 or Cyp2s1 or Cyp4f40 or Cyp4f14 or Cyp4x1 or Cyp4f15 or Cyp2b10 or Cyp2f2 or Cyp2a4 or Cyp2a5 | -
HMR 0954 | Arachidonate + H+ + NADPH + Oxygen => 14,15-Epoxy-5,8,11-Eicosatrienoic Acid + H2O + NADP+ | cytoplasm | - | Cyp2d22 or Cyp3a41b or Cyp3a11 or Cyp3a41a or Cyp3a44 or Cyp3a16 or Cyp2c55 or Cyp2e1 or Cyp2j6 or Cyp19a1 or Cyp1b1 or Cyp2c66 or Cyp2c65 or Cyp2c38 or Cyp2c29 or Cyp2c39 or Cyp1a1 or Cyp1a2 or Cyp4b1 or Cyp2u1 or Cyp3a25 or Cyp3a13 or Cyp3a59 or Cyp3a57 or Cyp2s1 or Cyp4f40 or Cyp4f14 or Cyp4x1 or Cyp4f15 or Cyp2b10 or Cyp2f2 or Cyp2a4 or Cyp2a5 | -
Arachidonate 5-Lipoxygenase | 15S-Hydroperoxyeicosatetraenoate + Oxygen => 5(S),6(S)-Epoxy-15(S)-Hydroxy-7E,9E,11Z,13E-Eicosatetraenoic Acid Anion + Hydrogen Peroxide | cytoplasm | - | - | -
Microsomal Epoxide Hydrolase | 5(S),6(S)-Epoxy-15(S)-Hydroxy-7E,9E,11Z,13E-Eicosatetraenoic Acid Anion + H2O <=> Lipoxin B4 | cytoplasm | - | Ephx2 | -
Microsomal Epoxide Hydrolase | 5(S),6(S)-Epoxy-15(S)-Hydroxy-7E,9E,11Z,13E-Eicosatetraenoic Acid Anion + H2O <=> Lipoxin A4 | cytoplasm | - | Ephx2 | -
Arachidonate 12-Lipoxygenase | 15S-Hydroperoxyeicosatetraenoate <=> 14,15-Dihete | cytoplasm | - | Alox12 | -
Arachidonate 5-Lipoxygenase | 2 14,15-Dihete + Oxygen => 2 Lipoxin B4 | cytoplasm | - | - | -
Arachidonate 5-Lipoxygenase | H+ + Leukotriene A4 + NADPH + Oxygen => 5(S),6(S)-Epoxy-15(S)-Hydroxy-7E,9E,11Z,13E-Eicosatetraenoic Acid Anion + H2O + NADP+ | cytoplasm | - | Alox12 | -
Arachidonate 12-Lipoxygenase | 2 5-Hydroxyeicosatetraenoate + Oxygen => 2 Leukotriene B4 | endoplasmic_reticulum | - | - | -
Glutathione Peroxidase | 5(S)-Hydroperoxyeicosatetraenoic Acid + 2 Reduced Glutathione => 5-Hydroxyeicosatetraenoate + Glutathione Disulfide (Oxidized Glutathione) + H2O | cytoplasm | - | Gpx7 or Prdx6 or Gpx8 or Gpx4 or Gpx2 or Gpx6 or Gpx3 or Gpx5 or Gpx1 | -
Arachidonate 5-Lipoxygenase | 2 5-Hydroxyeicosatetraenoate + Oxygen => 2 5,15-Dihydroxyeicosatetraenoic Acid | cytoplasm | - | - | -
Carbonyl Reductase (NADPH) | 5-Hydroxyeicosatetraenoate + NADP+ <=> 5-Oxo-(6E,8Z,11Z,14Z)-Eicosatetraenoic Acid + H+ + NADPH | cytoplasm | - | Cbr3 or Cbr1 | -
Arachidonate 12-Lipoxygenase | 2 5-Oxo-(6E,8Z,11Z,14Z)-Eicosatetraenoic Acid + Oxygen => 2 5-Oxo-12(S)-Hydroxy-Eicosa-6E,8Z,10E,14Z-Tetraenoate | cytoplasm | - | Alox12 | -
Carbonyl Reductase (NADPH) | Leukotriene B4 + NADP+ <=> 5-Oxo-12(S)-Hydroxy-Eicosa-6E,8Z,10E,14Z-Tetraenoate + H+ + NADPH | cytoplasm | - | Cbr3 or Cbr1 | -
HMR 0979 | 2 5-Oxo-(6E,8Z,11Z,14Z)-Eicosatetraenoic Acid + Oxygen <=> 2 5-Oxo-6-Trans-Leukotriene B4 | cytoplasm | - | - | -
Carbonyl Reductase (NADPH) | 5,12-Dihydroxy-6,8,10,14-Eicosatetraenoic Acid + NADP+ <=> 5-Oxo-(6E,8Z,11Z,14Z)-Eicosatetraenoic Acid + H+ + NADPH | cytoplasm | - | Dhrs4 or Cbr1 or Cbr3 | -
Arachidonate 12-Lipoxygenase | 2 5-Hydroxyeicosatetraenoate + Oxygen => 2 Leukotriene B4 | cytoplasm | - | Alox12 | -
Glutathione Peroxidase | 5(S)-Hydroperoxyeicosatetraenoic Acid + 2 Reduced Glutathione => 5-Hydroxyeicosatetraenoate + Glutathione Disulfide (Oxidized Glutathione) + H2O | mitochondrion | - | Gpx7 or Prdx6 or Gpx8 or Gpx4 or Gpx2 or Gpx6 or Gpx3 or Gpx5 or Gpx1 | -
Carbonyl Reductase (NADPH) | 5-Hydroxyeicosatetraenoate + NADP+ <=> 5-Oxo-(6E,8Z,11Z,14Z)-Eicosatetraenoic Acid + H+ + NADPH | mitochondrion | - | Dhrs4 | -
Arachidonate 12-Lipoxygenase | 2 5-Oxo-(6E,8Z,11Z,14Z)-Eicosatetraenoic Acid + Oxygen => 2 5-Oxo-12(S)-Hydroxy-Eicosa-6E,8Z,10E,14Z-Tetraenoate | mitochondrion | - | - | -
Carbonyl Reductase (NADPH) | Leukotriene B4 + NADP+ <=> 5-Oxo-12(S)-Hydroxy-Eicosa-6E,8Z,10E,14Z-Tetraenoate + H+ + NADPH | mitochondrion | - | Dhrs4 | -
Arachidonate 12-Lipoxygenase | 2 5-Hydroxyeicosatetraenoate + Oxygen => 2 Leukotriene B4 | mitochondrion | - | - | -
Leukotriene-B4 20-Monooxygenase | 5,12-Dihydroxy-6,8,10,14-Eicosatetraenoic Acid + 2 H+ + 2 NADPH + 2 Oxygen => 5,12,20-Trihete + 2 H2O + 2 NADP+ | cytoplasm | - | Cyp4f40 or Cyp4f39 or Cyp4f18 or Cyp4f15 or Cyp4f13 | -
Arachidonate 15-Lipoxygenase | Arachidonate + Oxygen => 15S-Hydroperoxyeicosatetraenoate | nucleus | - | Alox15 or Alox8 | -
Arachidonate 15-Lipoxygenase | Arachidonate + Oxygen => 15S-Hydroperoxyeicosatetraenoate | endoplasmic_reticulum | - | Alox15 or Alox8 | -
Arachidonate 15-Lipoxygenase | Arachidonate + Oxygen => 15S-Hydroperoxyeicosatetraenoate | peroxisome | - | Alox15 or Alox8 | -
Arachidonate:Oxygen 12-Oxidoreductase | Arachidonate + Oxygen => 12-Hydroperoxyeicosa-5,8,10,14-tetraenoate | extracellular | - | Alox12 | -
Glutathione Peroxidase | 12-Hydroperoxyeicosa-5,8,10,14-tetraenoate <=> (5Z,9E,14Z)-(8Xi,11R,12S)-11,12-Epoxy-8-Hydroxyicosa-5,9,14-Trienoate | extracellular | - | Gpx5 or Gpx6 or Gpx7 or Gpx3 | -
Arachidonate:Oxygen 12-Oxidoreductase | Arachidonate + Oxygen => 12-Hydroperoxyeicosa-5,8,10,14-tetraenoate | endoplasmic_reticulum | - | Alox12 | -
Arachidonate 12-Lipoxygenase | 12-Hydroperoxyeicosa-5,8,10,14-tetraenoate + 2 Reduced Glutathione => 12-Hydroxyeicosatetraenoate + Glutathione Disulfide (Oxidized Glutathione) + H2O | endoplasmic_reticulum | - | Alox12 | -
Arachidonate 5-Lipoxygenase | 2 12-Hydroxyeicosatetraenoate + Oxygen => 2 Leukotriene B4 | endoplasmic_reticulum | - | - | -
Arachidonate 5-Lipoxygenase | 12-Hydroxyeicosatetraenoate + H2O + NADP+ => H+ + Leukotriene B4 + NADPH | endoplasmic_reticulum | - | Alox5 | -
Arachidonate 12-Lipoxygenase | 12-Hydroperoxyeicosa-5,8,10,14-tetraenoate + 2 Reduced Glutathione => 12-Hydroxyeicosatetraenoate + Glutathione Disulfide (Oxidized Glutathione) + H2O | cytoplasm | - | Alox12 | -
Arachidonate 5-Lipoxygenase | 2 12-Hydroxyeicosatetraenoate + Oxygen => 2 Leukotriene B4 | cytoplasm | - | - | -

Genes: Alox12, Ephx2, Cbr3, Cbr1, Dhrs4, Gpx5, Gpx6, Gpx7, Gpx3, Cyp2d22, Cyp3a41b, Cyp3a11, Cyp3a41a, Cyp3a44, Cyp3a16, Cyp2c55, Cyp2e1, Cyp2j6, Cyp19a1, Cyp1b1, Cyp2c66, Cyp2c65, Cyp2c38, Cyp2c29, Cyp2c39, Cyp1a1, Cyp1a2, Cyp4b1, Cyp2u1, Cyp3a25, Cyp3a13, Cyp3a59, Cyp3a57, Cyp2s1, Cyp4f40, Cyp4f14, Cyp4x1, Cyp4f15, Cyp2b10, Cyp2f2, Cyp2a4, Cyp2a5, Prdx6, Gpx8, Gpx4, Gpx2, Gpx1, Cyp4f39, Cyp4f18, Cyp4f13, Alox15, Alox8, Alox5

Subsystem: Arachidonic acid metabolism